Carbohydrate Metabolism in an organism or community that the file does not name
Subsystem of SRR9206083.asm1 (Gibbons-Lab/2021_microbiome_course_data), a genome-scale metabolic model of an organism or community that the file does not name. It holds 8 reactions and 5 genes.
The model file names no subsystems; reactions are grouped by the subsystem or pathway that their identifiers have in BiGG, VMH, KEGG or MetaCyc, so a group may be only a fragment of its pathway.

1. Acetate CoA ligase AMP-forming (ACOAM)
   Acetate + ATP -> Acetyl adenylate + Diphosphate  (cytosol)
   Genes: k141_112_260

2. Acetyl adenylate CoA ligase AMP-forming (AACLAM)
   Acetyl adenylate + CoA <-> Acetyl-CoA + AMP  (cytosol)
   Genes: k141_112_260

3. Alpha-D-Glucose 1-epimerase (GLCE)
   D-Glucose <-> Beta-D-Glucose  (cytosol)

4. ATP D-glucose 6-phosphotransferase (GLCBPP)
   ATP + Beta-D-Glucose -> ADP + Beta D glucose 6 phosphate + H+  (cytosol)
   Genes: k141_40_7

5. Gluconokinase (GNK_1)
   ATP + D-Gluconate -> 6-Phospho-D-gluconate + ADP + H+  (cytosol)
   Genes: k141_112_150

6. Aldose 1-epimerase (GalMr), EC 5.1.3.3
   Alpha D-glucose <-> D-Glucose  (cytosol)
   Genes: k141_81_171

7. Hexokinase (D-glucose:ATP) (HEX1_1)
   ATP + D-Glucose -> ADP + D-Glucose 6-phosphate + H+  (cytosol)
   Genes: k141_40_7

8. Ribokinase reversible (RBK2)
   ATP + D-Ribose -> ADP + Alpha-D-Ribose 5-phosphate + H+  (cytosol)
   Genes: k141_101_44

Genes: k141_112_260, k141_40_7, k141_112_150, k141_81_171, k141_101_44